One subsystem of ecModel (SysBioChalmers/EnzymeConstrained_humanModels), a genome-scale metabolic model of Homo sapiens: 45 reactions and 8 genes.

1. HMR_1874
   ATP [cytosol] + glycochenodeoxycholate [cytosol] + H2O [cytosol] => ADP [cytosol] + glycochenodeoxycholate [extracellular] + Pi [cytosol]
   Genes: ABCC3 or ABCC4 or SLC51A or SLC51B

2. HMR_1896
   ATP [cytosol] + bilirubin-bisglucuronoside [cytosol] + H2O [cytosol] => ADP [cytosol] + bilirubin-bisglucuronoside [extracellular] + Pi [cytosol]
   Genes: ABCC2 or ABCC1

3. (No1)
   H+ [cytosol] + H2O [cytosol] + sulfoglycolithocholate [cytosol] + 4.2867e-05 prot_P08842 [extracellular] => glycolithocholate [cytosol] + sulfate [cytosol]
   Genes: STS

4. HMR_1853
   2 ATP [cytosol] + chenodiol [cytosol] + 2 H2O [cytosol] => 2 ADP [cytosol] + chenodiol [extracellular] + 2 Pi [cytosol]
   Genes: ABCC2 or ABCC1

5. HMR_1886
   chenodiol [extracellular] + glutathionyl-leukotriene C4 [cytosol] + HCO3- [cytosol] => chenodiol [cytosol] + glutathionyl-leukotriene C4 [extracellular] + HCO3- [extracellular]
   Genes: SLC7A9

6. (reversible)
   chenodiol [cytosol] + glutathionyl-leukotriene C4 [extracellular] + HCO3- [extracellular] => chenodiol [extracellular] + glutathionyl-leukotriene C4 [cytosol] + HCO3- [cytosol]
   Genes: SLC7A9

7. HMR_1887
   chenodiol [extracellular] + HCO3- [cytosol] + S-glutathionyl-2-4-dinitrobenzene [cytosol] => chenodiol [cytosol] + HCO3- [extracellular] + S-glutathionyl-2-4-dinitrobenzene [extracellular]
   Genes: SLC7A9

8. (reversible)
   chenodiol [cytosol] + HCO3- [extracellular] + S-glutathionyl-2-4-dinitrobenzene [extracellular] => chenodiol [extracellular] + HCO3- [cytosol] + S-glutathionyl-2-4-dinitrobenzene [cytosol]
   Genes: SLC7A9

9. HMR_1888
   chenodiol [extracellular] + HCO3- [cytosol] + S-glutathionyl-ethacrynic acid [cytosol] => chenodiol [cytosol] + HCO3- [extracellular] + S-glutathionyl-ethacrynic acid [extracellular]
   Genes: SLC7A9

10. (reversible)
   chenodiol [cytosol] + HCO3- [extracellular] + S-glutathionyl-ethacrynic acid [extracellular] => chenodiol [extracellular] + HCO3- [cytosol] + S-glutathionyl-ethacrynic acid [cytosol]
   Genes: SLC7A9

11. HMR_1875
   cholate [extracellular] + GSH [cytosol] + HCO3- [cytosol] => cholate [cytosol] + GSH [extracellular] + HCO3- [extracellular]
   Genes: SLC7A9

12. (reversible)
   cholate [cytosol] + GSH [extracellular] + HCO3- [extracellular] => cholate [extracellular] + GSH [cytosol] + HCO3- [cytosol]
   Genes: SLC7A9

13. HMR_1880
   cholate [extracellular] + glutathionyl-leukotriene C4 [cytosol] + HCO3- [cytosol] => cholate [cytosol] + glutathionyl-leukotriene C4 [extracellular] + HCO3- [extracellular]
   Genes: SLC7A9

14. (reversible)
   cholate [cytosol] + glutathionyl-leukotriene C4 [extracellular] + HCO3- [extracellular] => cholate [extracellular] + glutathionyl-leukotriene C4 [cytosol] + HCO3- [cytosol]
   Genes: SLC7A9

15. HMR_1881
   cholate [extracellular] + HCO3- [cytosol] + S-glutathionyl-2-4-dinitrobenzene [cytosol] => cholate [cytosol] + HCO3- [extracellular] + S-glutathionyl-2-4-dinitrobenzene [extracellular]
   Genes: SLC7A9

16. (reversible)
   cholate [cytosol] + HCO3- [extracellular] + S-glutathionyl-2-4-dinitrobenzene [extracellular] => cholate [extracellular] + HCO3- [cytosol] + S-glutathionyl-2-4-dinitrobenzene [cytosol]
   Genes: SLC7A9

17. HMR_1882
   cholate [extracellular] + HCO3- [cytosol] + S-glutathionyl-ethacrynic acid [cytosol] => cholate [cytosol] + HCO3- [extracellular] + S-glutathionyl-ethacrynic acid [extracellular]
   Genes: SLC7A9

18. (reversible)
   cholate [cytosol] + HCO3- [extracellular] + S-glutathionyl-ethacrynic acid [extracellular] => cholate [extracellular] + HCO3- [cytosol] + S-glutathionyl-ethacrynic acid [cytosol]
   Genes: SLC7A9

19. HMR_1876
   glycocholate [extracellular] + GSH [cytosol] + HCO3- [cytosol] => glycocholate [cytosol] + GSH [extracellular] + HCO3- [extracellular]
   Genes: SLC7A9

20. HMR_1868
   ATP [cytosol] + glycocholate [cytosol] + H2O [cytosol] => ADP [cytosol] + glycocholate [extracellular] + Pi [cytosol]
   Genes: ABCC3 or ABCC4 or SLC51A or SLC51B

21. HMR_1883
   glutathionyl-leukotriene C4 [cytosol] + glycocholate [extracellular] + HCO3- [cytosol] => glutathionyl-leukotriene C4 [extracellular] + glycocholate [cytosol] + HCO3- [extracellular]
   Genes: SLC7A9

22. (reversible)
   glutathionyl-leukotriene C4 [extracellular] + glycocholate [cytosol] + HCO3- [extracellular] => glutathionyl-leukotriene C4 [cytosol] + glycocholate [extracellular] + HCO3- [cytosol]
   Genes: SLC7A9

23. HMR_1889
   glutathionyl-leukotriene C4 [cytosol] + HCO3- [cytosol] + taurocholate [extracellular] => glutathionyl-leukotriene C4 [extracellular] + HCO3- [extracellular] + taurocholate [cytosol]
   Genes: SLC7A9

24. (reversible)
   glutathionyl-leukotriene C4 [extracellular] + HCO3- [extracellular] + taurocholate [cytosol] => glutathionyl-leukotriene C4 [cytosol] + HCO3- [cytosol] + taurocholate [extracellular]
   Genes: SLC7A9

25. HMR_1892
   glutathionyl-leukotriene C4 [cytosol] + HCO3- [cytosol] + taurochenodeoxycholate [extracellular] => glutathionyl-leukotriene C4 [extracellular] + HCO3- [extracellular] + taurochenodeoxycholate [cytosol]
   Genes: SLC7A9

26. (reversible)
   glutathionyl-leukotriene C4 [extracellular] + HCO3- [extracellular] + taurochenodeoxycholate [cytosol] => glutathionyl-leukotriene C4 [cytosol] + HCO3- [cytosol] + taurochenodeoxycholate [extracellular]
   Genes: SLC7A9

27. HMR_1877
   GSH [cytosol] + HCO3- [cytosol] + taurocholate [extracellular] => GSH [extracellular] + HCO3- [extracellular] + taurocholate [cytosol]
   Genes: SLC7A9

28. (reversible)
   glycocholate [cytosol] + GSH [extracellular] + HCO3- [extracellular] => glycocholate [extracellular] + GSH [cytosol] + HCO3- [cytosol]
   Genes: SLC7A9

29. HMR_1884
   glycocholate [extracellular] + HCO3- [cytosol] + S-glutathionyl-2-4-dinitrobenzene [cytosol] => glycocholate [cytosol] + HCO3- [extracellular] + S-glutathionyl-2-4-dinitrobenzene [extracellular]
   Genes: SLC7A9

30. (reversible)
   glycocholate [cytosol] + HCO3- [extracellular] + S-glutathionyl-2-4-dinitrobenzene [extracellular] => glycocholate [extracellular] + HCO3- [cytosol] + S-glutathionyl-2-4-dinitrobenzene [cytosol]
   Genes: SLC7A9

31. HMR_1885
   glycocholate [extracellular] + HCO3- [cytosol] + S-glutathionyl-ethacrynic acid [cytosol] => glycocholate [cytosol] + HCO3- [extracellular] + S-glutathionyl-ethacrynic acid [extracellular]
   Genes: SLC7A9

32. (reversible)
   glycocholate [cytosol] + HCO3- [extracellular] + S-glutathionyl-ethacrynic acid [extracellular] => glycocholate [extracellular] + HCO3- [cytosol] + S-glutathionyl-ethacrynic acid [cytosol]
   Genes: SLC7A9

33. HMR_1879
   GSH [cytosol] + HCO3- [cytosol] + taurochenodeoxycholate [extracellular] => GSH [extracellular] + HCO3- [extracellular] + taurochenodeoxycholate [cytosol]
   Genes: SLC7A9

34. (reversible)
   GSH [extracellular] + HCO3- [extracellular] + taurocholate [cytosol] => GSH [cytosol] + HCO3- [cytosol] + taurocholate [extracellular]
   Genes: SLC7A9

35. HMR_1890
   HCO3- [cytosol] + S-glutathionyl-2-4-dinitrobenzene [cytosol] + taurocholate [extracellular] => HCO3- [extracellular] + S-glutathionyl-2-4-dinitrobenzene [extracellular] + taurocholate [cytosol]
   Genes: SLC7A9

36. (reversible)
   GSH [extracellular] + HCO3- [extracellular] + taurochenodeoxycholate [cytosol] => GSH [cytosol] + HCO3- [cytosol] + taurochenodeoxycholate [extracellular]
   Genes: SLC7A9

37. HMR_1891
   HCO3- [cytosol] + S-glutathionyl-ethacrynic acid [cytosol] + taurocholate [extracellular] => HCO3- [extracellular] + S-glutathionyl-ethacrynic acid [extracellular] + taurocholate [cytosol]
   Genes: SLC7A9

38. (reversible)
   HCO3- [extracellular] + S-glutathionyl-2-4-dinitrobenzene [extracellular] + taurocholate [cytosol] => HCO3- [cytosol] + S-glutathionyl-2-4-dinitrobenzene [cytosol] + taurocholate [extracellular]
   Genes: SLC7A9

39. HMR_1893
   HCO3- [cytosol] + S-glutathionyl-2-4-dinitrobenzene [cytosol] + taurochenodeoxycholate [extracellular] => HCO3- [extracellular] + S-glutathionyl-2-4-dinitrobenzene [extracellular] + taurochenodeoxycholate [cytosol]
   Genes: SLC7A9

40. (reversible)
   HCO3- [extracellular] + S-glutathionyl-ethacrynic acid [extracellular] + taurocholate [cytosol] => HCO3- [cytosol] + S-glutathionyl-ethacrynic acid [cytosol] + taurocholate [extracellular]
   Genes: SLC7A9

41. HMR_1894
   HCO3- [cytosol] + S-glutathionyl-ethacrynic acid [cytosol] + taurochenodeoxycholate [extracellular] => HCO3- [extracellular] + S-glutathionyl-ethacrynic acid [extracellular] + taurochenodeoxycholate [cytosol]
   Genes: SLC7A9

42. (reversible)
   HCO3- [extracellular] + S-glutathionyl-2-4-dinitrobenzene [extracellular] + taurochenodeoxycholate [cytosol] => HCO3- [cytosol] + S-glutathionyl-2-4-dinitrobenzene [cytosol] + taurochenodeoxycholate [extracellular]
   Genes: SLC7A9

43. (reversible)
   HCO3- [extracellular] + S-glutathionyl-ethacrynic acid [extracellular] + taurochenodeoxycholate [cytosol] => HCO3- [cytosol] + S-glutathionyl-ethacrynic acid [cytosol] + taurochenodeoxycholate [extracellular]
   Genes: SLC7A9

44. HMR_1872
   ATP [cytosol] + H2O [cytosol] + taurochenodeoxycholate [cytosol] => ADP [cytosol] + Pi [cytosol] + taurochenodeoxycholate [extracellular]
   Genes: ABCC1 or ABCC3 or ABCC4 or SLC51A or SLC51B

45. HMR_1870
   ATP [cytosol] + H2O [cytosol] + taurocholate [cytosol] => ADP [cytosol] + Pi [cytosol] + taurocholate [extracellular]
   Genes: ABCC3 or ABCC4 or SLC51A or SLC51B

Genes: ABCC2, ABCC1, ABCC3, ABCC4, SLC51A, SLC51B, SLC7A9, STS

Subsystem: Bile acid recycling